One subsystem of AGORA2 Acinetobacter baumannii AB 2008 15 70, a genome-scale metabolic model of Acinetobacter baumannii AB 2008 15 70, version 2.01: 5 reactions and 9 genes.

1. Aminobutyraldehyde Dehydrogenase, EC 1.2.1.-, 1.2.1.19, 1.2.1.3
   4-Aminobutanal + H2O + NAD+ => 4-Aminobutanoate + 2 H+ + NADH  (cytosol)
   Genes: B755_RS0115805 or B755_RS0100185 or B755_RS0111825 or B755_RS0117160 or B755_RS0100110 or B755_RS0116045 or B755_RS0114175

2. 4-Aminobutyraldehyde:nad[c]+ oxidoreductase, EC 1.2.1.3
   4-Aminobutanal + H2O + NADP+ <=> 4-Aminobutanoate + 2 H+ + NADPH  (cytosol)
   Genes: B755_RS0115805 or B755_RS0117160 or B755_RS0100185 or B755_RS0111825 or B755_RS0116045 or B755_RS0114175 or B755_RS0100110

3. Aspartate 1-Decarboxylase, EC 4.1.1.11, 4.1.1.15
   L-aspartate + H+ => beta-alanine + CO2  (cytosol)
   Genes: 1221259.3.2346.peg

4. B-alanine-pyruvate aminotransferase, EC 2.6.1.18
   beta-alanine + Pyruvate <=> L-alanine + 3-oxopropanoate  (cytosol)
   Genes: B755_RS0117925

5. Beta-Aminopropion Aldehyde:NAD+ Oxidoreductase
   beta-Aminopropion aldehyde + H2O + NAD+ => beta-alanine + 2 H+ + NADH  (cytosol)
   Genes: B755_RS0114175 or B755_RS0116045 or B755_RS0100110 or B755_RS0117160 or B755_RS0100185 or B755_RS0111825 or B755_RS0115805

Subsystem: Beta-alanine metabolism